A KEGG organism pathway
Organism: Arthrobacter sp. PAMC 25486 (Prokaryotes > Bacteria > Actinomycetota > Arthrobacter)
Genes are placed on KEGG's reference pathway by orthology. The organism may not use every step.

[Reaction sequence 1]
(1) Phosphoenolpyruvate + D-Erythrose 4-phosphate => 2-Dehydro-3-deoxy-D-arabino-heptonate 7-phosphate. Phosphoenolpyruvate + D-Erythrose 4-phosphate + H2O <=> 2-Dehydro-3-deoxy-D-arabino-heptonate 7-phosphate + Orthophosphate (R01826, EC 2.5.1.54). Catalysed by 3-deoxy-7-phosphoheptulonate synthase: ART_0098, ART_3105.
(2) 2-Dehydro-3-deoxy-D-arabino-heptonate 7-phosphate => 3-Dehydroquinate. 2-Dehydro-3-deoxy-D-arabino-heptonate 7-phosphate <=> 3-Dehydroquinate + Orthophosphate (R03083, EC 4.2.3.4). Catalysed by 3-dehydroquinate synthase: ART_0962.
(3) 3-Dehydroquinate <=> 3-Dehydroshikimate. 3-Dehydroquinate <=> 3-Dehydroshikimate + H2O (R03084, EC 4.2.1.10). Catalysed by 3-dehydroquinate dehydratase II: ART_3054.
(4) 3-Dehydroshikimate <=> Shikimate. Shikimate + NADP+ <=> 3-Dehydroshikimate + NADPH + H+ (R02413, EC 1.1.1.25). Catalysed by shikimate dehydrogenase: ART_2055.
(5) Shikimate => Shikimate 3-phosphate. ATP + Shikimate <=> ADP + Shikimate 3-phosphate (R02412, EC 2.7.1.71). Catalysed by shikimate kinase: ART_0963.
(6) Shikimate 3-phosphate <=> 5-O-(1-Carboxyvinyl)-3-phosphoshikimate. Phosphoenolpyruvate + Shikimate 3-phosphate <=> Orthophosphate + 5-O-(1-Carboxyvinyl)-3-phosphoshikimate (R03460, EC 2.5.1.19). Catalysed by 3-phosphoshikimate 1-carboxyvinyltransferase: ART_1549.
(7) 5-O-(1-Carboxyvinyl)-3-phosphoshikimate => Chorismate. 5-O-(1-Carboxyvinyl)-3-phosphoshikimate <=> Chorismate + Orthophosphate (R01714, EC 4.2.3.5). Catalysed by chorismate synthase: ART_0964.

[Reaction sequence 2]
(1) Chorismate => Anthranilate. Chorismate + Ammonia <=> Anthranilate + Pyruvate + H2O (R00985, EC 4.1.3.27). Catalysed by anthranilate synthase component I: ART_0293. Alternatively: Chorismate + L-Glutamine <=> Anthranilate + Pyruvate + L-Glutamate (R00986, EC 4.1.3.27). Catalysed by anthranilate synthase component I: ART_0293.
(2) Anthranilate <=> N-(5-Phospho-D-ribosyl)anthranilate. N-(5-Phospho-D-ribosyl)anthranilate + Diphosphate <=> Anthranilate + 5-Phospho-alpha-D-ribose 1-diphosphate (R01073, EC 2.4.2.18). Catalysed by anthranilate phosphoribosyltransferase: ART_0872.
(3) N-(5-Phospho-D-ribosyl)anthranilate <=> 1-(2-Carboxyphenylamino)-1-deoxy-D-ribulose 5-phosphate (R03509, EC 5.3.1.24). Catalysed by phosphoribosylanthranilate isomerase: ART_0841; phosphoribosyl isomerase A: ART_4310.
(4) 1-(2-Carboxyphenylamino)-1-deoxy-D-ribulose 5-phosphate <=> Indoleglycerol phosphate. 1-(2-Carboxyphenylamino)-1-deoxy-D-ribulose 5-phosphate <=> Indoleglycerol phosphate + CO2 + H2O (R03508, EC 4.1.1.48). Catalysed by indole-3-glycerol phosphate synthase: ART_0296.
(5) Indoleglycerol phosphate <=> L-Tryptophan. L-Serine + Indoleglycerol phosphate <=> L-Tryptophan + D-Glyceraldehyde 3-phosphate + H2O (R02722, EC 4.2.1.20). Catalysed by tryptophan synthase alpha chain: ART_0298; tryptophan synthase beta chain: ART_0297.

[Reaction sequence 3]
(1) Chorismate <=> Prephenate (R01715, EC 5.4.99.5). Catalysed by chorismate mutase: ART_1712.
(2) Prephenate => Phenylpyruvate. Prephenate <=> Phenylpyruvate + H2O + CO2 (R01373, EC 4.2.1.51). Catalysed by prephenate dehydratase: ART_2588.
(3) Phenylpyruvate <=> L-Phenylalanine. L-Phenylalanine + 2-Oxoglutarate <=> Phenylpyruvate + L-Glutamate (R00694, EC 2.6.1.1, 2.6.1.9). Catalysed by aspartate aminotransferase: ART_2148; histidinol-phosphate aminotransferase: ART_2856, ART_4306, ART_1229.

[Reaction sequence 4]
(1) Chorismate <=> Prephenate. Reaction R01715 (ART_1712), as in step 1 of reaction sequence 3.
(2) Prephenate <=> 3-(4-Hydroxyphenyl)pyruvate. Prephenate + NAD+ <=> 3-(4-Hydroxyphenyl)pyruvate + CO2 + NADH + H+ (R01728, EC 1.3.1.12). Catalysed by prephenate dehydrogenase: ART_0061.
(3) 3-(4-Hydroxyphenyl)pyruvate <=> L-Tyrosine. L-Tyrosine + 2-Oxoglutarate <=> 3-(4-Hydroxyphenyl)pyruvate + L-Glutamate (R00734, EC 2.6.1.1, 2.6.1.9). Catalysed by aspartate aminotransferase: ART_2148; histidinol-phosphate aminotransferase: ART_2856, ART_4306, ART_1229.

[Further reactions]
L-Arogenate => L-Phenylalanine. L-Arogenate <=> L-Phenylalanine + H2O + CO2 (R00691, EC 4.2.1.51). Catalysed by prephenate dehydratase: ART_2588.
Indoleglycerol phosphate <=> Indole. Indoleglycerol phosphate <=> Indole + D-Glyceraldehyde 3-phosphate (R02340, EC 4.2.1.20). Catalysed by tryptophan synthase alpha chain: ART_0298; tryptophan synthase beta chain: ART_0297.
Indole => L-Tryptophan. L-Serine + Indole <=> L-Tryptophan + H2O (R00674, EC 4.2.1.20). Catalysed by tryptophan synthase alpha chain: ART_0298; tryptophan synthase beta chain: ART_0297.

[Compounds on the reference map, across all species]
Phosphoenolpyruvate; L-Tryptophan; L-Phenylalanine; L-Tyrosine; Anthranilate; 5-Phospho-alpha-D-ribose 1-diphosphate; Phenylpyruvate; 3,4-Dihydroxybenzoate; Chorismate; Prephenate; D-Erythrose 4-phosphate; Quinate; D-Fructose 1,6-bisphosphate; L-Aspartate 4-semialdehyde; Indole; Shikimate; 3-Hydroxybenzoate; L-Arogenate; 3-Dehydroquinate; D-Fructose 1-phosphate; 3-(4-Hydroxyphenyl)pyruvate; 5-O-(1-Carboxyvinyl)-3-phosphoshikimate; 1-(2-Carboxyphenylamino)-1-deoxy-D-ribulose 5-phosphate; 3-Dehydroshikimate; Shikimate 3-phosphate; Indoleglycerol phosphate; N-(5-Phospho-D-ribosyl)anthranilate; 2-Dehydro-3-deoxy-D-arabino-heptonate 7-phosphate; 6-Deoxy-5-ketofructose 1-phosphate; 2-Amino-3,7-dideoxy-D-threo-hept-6-ulosonic acid; L-Homophenylalanine; 2-Oxo-4-phenylbutyric acid; 2-Benzylmalic acid; 3-Benzylmalic acid; (4R,5R)-4,5-Dihydroxycyclohexa-1(6),2-diene-1-carboxylate

Name of this pathway: Phenylalanine, tyrosine and tryptophan biosynthesis - Arthrobacter sp. PAMC 25486
KEGG pathway arm00400
Class: Metabolism > Amino acid metabolism

[Modules complete in this genome]
Shikimate pathway, phosphoenolpyruvate + erythrose-4P => chorismate (M00022)

[Related pathways]
Glycolysis / Gluconeogenesis; Pentose phosphate pathway; Ubiquinone and other terpenoid-quinone biosynthesis; Tyrosine metabolism; Phenylalanine metabolism; Benzoate degradation; Tryptophan metabolism; Carbon fixation by Calvin cycle; Folate biosynthesis
